Fatty acid metabolism - Cellvibrio sp. PSBB006
KEGG pathway cell01212
Organism: Cellvibrio sp. PSBB006 (Prokaryotes > Bacteria > other Gammaproteobacteria > Cellvibrio)
Derived from the reference map by orthology, which does not show that the pathway is active here.
Class: Pathway map

## Fatty acid biosynthesis, elongation (module M00083, complete in this genome)
Step 1: Acetyl-[acyl-carrier protein] + Malonyl-[acyl-carrier protein] => Acetoacetyl-[acp]. Acetyl-[acyl-carrier protein] + Malonyl-[acyl-carrier protein] <=> Acetoacetyl-[acp] + CO2 + Acyl-carrier protein (R04355, EC 2.3.1.179, 2.3.1.41). Catalysed by 3-oxoacyl-[acyl-carrier-protein] synthase I: CBR65_00815, CBR65_03345, CBR65_12060, CBR65_12570, CBR65_13720, CBR65_14650, CBR65_18690; 3-oxoacyl-[acyl-carrier-protein] synthase II: CBR65_02115, CBR65_11815, CBR65_14745.
Step 2: Acetoacetyl-[acp] => (3R)-3-Hydroxybutanoyl-[acyl-carrier protein]. (3R)-3-Hydroxybutanoyl-[acyl-carrier protein] + NADP+ <=> Acetoacetyl-[acp] + NADPH + H+ (R04533, EC 1.1.1.100). Catalysed by 3-oxoacyl-[acyl-carrier protein] reductase: CBR65_00130, fabG (CBR65_02105), CBR65_14740.
Step 3: (3R)-3-Hydroxybutanoyl-[acyl-carrier protein] => But-2-enoyl-[acyl-carrier protein]. (3R)-3-Hydroxybutanoyl-[acyl-carrier protein] <=> But-2-enoyl-[acyl-carrier protein] + H2O (R04428, EC 4.2.1.59). Catalysed by 3-hydroxyacyl-[acyl-carrier protein] dehydratase / trans-2-decenoyl-[acyl-carrier protein] isomerase: CBR65_18695; 3-hydroxyacyl-[acyl-carrier-protein] dehydratase: CBR65_07780, CBR65_14660.
Step 4: But-2-enoyl-[acyl-carrier protein] => Butyryl-[acp]. Butyryl-[acp] + NAD+ <=> But-2-enoyl-[acyl-carrier protein] + NADH + H+ (R04429, EC 1.3.1.9). Catalysed by enoyl-[acyl-carrier protein] reductase / trans-2-enoyl-CoA reductase (NAD+): CBR65_06645.
Step 5: Butyryl-[acp] + Malonyl-[acyl-carrier protein] => 3-Oxohexanoyl-[acp]. Butyryl-[acp] + Malonyl-[acyl-carrier protein] <=> 3-Oxohexanoyl-[acp] + CO2 + Acyl-carrier protein (R04952, EC 2.3.1.179, 2.3.1.41). Catalysed by 3-oxoacyl-[acyl-carrier-protein] synthase I: CBR65_00815, CBR65_03345, CBR65_12060, CBR65_12570, CBR65_13720, CBR65_14650, CBR65_18690; 3-oxoacyl-[acyl-carrier-protein] synthase II: CBR65_02115, CBR65_11815, CBR65_14745.
Step 6: 3-Oxohexanoyl-[acp] => (3R)-3-Hydroxyhexanoyl-[acyl-carrier protein]. (3R)-3-Hydroxyhexanoyl-[acyl-carrier protein] + NADP+ <=> 3-Oxohexanoyl-[acp] + NADPH + H+ (R04953, EC 1.1.1.100). Catalysed by 3-oxoacyl-[acyl-carrier protein] reductase: CBR65_00130, fabG, CBR65_14740.
Step 7: (3R)-3-Hydroxyhexanoyl-[acyl-carrier protein] => trans-Hex-2-enoyl-[acp]. (3R)-3-Hydroxyhexanoyl-[acyl-carrier protein] <=> trans-Hex-2-enoyl-[acp] + H2O (R04954, EC 4.2.1.59). Catalysed by 3-hydroxyacyl-[acyl-carrier protein] dehydratase / trans-2-decenoyl-[acyl-carrier protein] isomerase: CBR65_18695; 3-hydroxyacyl-[acyl-carrier-protein] dehydratase: CBR65_07780, CBR65_14660.
Step 8: trans-Hex-2-enoyl-[acp] => Hexanoyl-[acp]. Hexanoyl-[acp] + NAD+ <=> trans-Hex-2-enoyl-[acp] + NADH + H+ (R04955, EC 1.3.1.9). Catalysed by enoyl-[acyl-carrier protein] reductase / trans-2-enoyl-CoA reductase (NAD+): CBR65_06645.
Step 9: Hexanoyl-[acp] + Malonyl-[acyl-carrier protein] => 3-Oxooctanoyl-[acp]. Hexanoyl-[acp] + Malonyl-[acyl-carrier protein] <=> 3-Oxooctanoyl-[acp] + CO2 + Acyl-carrier protein (R04957, EC 2.3.1.179, 2.3.1.41). Catalysed by 3-oxoacyl-[acyl-carrier-protein] synthase I: CBR65_00815, CBR65_03345, CBR65_12060, CBR65_12570, CBR65_13720, CBR65_14650, CBR65_18690; 3-oxoacyl-[acyl-carrier-protein] synthase II: CBR65_02115, CBR65_11815, CBR65_14745.
Step 10: 3-Oxooctanoyl-[acp] => (3R)-3-Hydroxyoctanoyl-[acyl-carrier protein]. (3R)-3-Hydroxyoctanoyl-[acyl-carrier protein] + NADP+ <=> 3-Oxooctanoyl-[acp] + NADPH + H+ (R04536, EC 1.1.1.100). Catalysed by 3-oxoacyl-[acyl-carrier protein] reductase: CBR65_00130, fabG, CBR65_14740.
Step 11: (3R)-3-Hydroxyoctanoyl-[acyl-carrier protein] => trans-Oct-2-enoyl-[acp]. (3R)-3-Hydroxyoctanoyl-[acyl-carrier protein] <=> trans-Oct-2-enoyl-[acp] + H2O (R04537, EC 4.2.1.59). Catalysed by 3-hydroxyacyl-[acyl-carrier protein] dehydratase / trans-2-decenoyl-[acyl-carrier protein] isomerase: CBR65_18695; 3-hydroxyacyl-[acyl-carrier-protein] dehydratase: CBR65_07780, CBR65_14660.
Step 12: trans-Oct-2-enoyl-[acp] => Octanoyl-[acp]. Octanoyl-[acp] + NAD+ <=> trans-Oct-2-enoyl-[acp] + NADH + H+ (R04958, EC 1.3.1.9). Catalysed by enoyl-[acyl-carrier protein] reductase / trans-2-enoyl-CoA reductase (NAD+): CBR65_06645.
Step 13: Octanoyl-[acp] + Malonyl-[acyl-carrier protein] => 3-Oxodecanoyl-[acp]. Octanoyl-[acp] + Malonyl-[acyl-carrier protein] <=> 3-Oxodecanoyl-[acp] + CO2 + Acyl-carrier protein (R04960, EC 2.3.1.179, 2.3.1.41). Catalysed by 3-oxoacyl-[acyl-carrier-protein] synthase I: CBR65_00815, CBR65_03345, CBR65_12060, CBR65_12570, CBR65_13720, CBR65_14650, CBR65_18690; 3-oxoacyl-[acyl-carrier-protein] synthase II: CBR65_02115, CBR65_11815, CBR65_14745.
Step 14: 3-Oxodecanoyl-[acp] => (3R)-3-Hydroxydecanoyl-[acyl-carrier protein]. (3R)-3-Hydroxydecanoyl-[acyl-carrier protein] + NADP+ <=> 3-Oxodecanoyl-[acp] + NADPH (R04534, EC 1.1.1.100). Catalysed by 3-oxoacyl-[acyl-carrier protein] reductase: CBR65_00130, fabG, CBR65_14740.
Step 15: (3R)-3-Hydroxydecanoyl-[acyl-carrier protein] => trans-Dec-2-enoyl-[acp]. (3R)-3-Hydroxydecanoyl-[acyl-carrier protein] <=> trans-Dec-2-enoyl-[acp] + H2O (R04535, EC 4.2.1.59). Catalysed by 3-hydroxyacyl-[acyl-carrier protein] dehydratase / trans-2-decenoyl-[acyl-carrier protein] isomerase: CBR65_18695; 3-hydroxyacyl-[acyl-carrier-protein] dehydratase: CBR65_07780, CBR65_14660.
Step 16: trans-Dec-2-enoyl-[acp] => Decanoyl-[acp]. Decanoyl-[acp] + NAD+ <=> trans-Dec-2-enoyl-[acp] + NADH + H+ (R04961, EC 1.3.1.9). Catalysed by enoyl-[acyl-carrier protein] reductase / trans-2-enoyl-CoA reductase (NAD+): CBR65_06645.
Step 17: Decanoyl-[acp] + Malonyl-[acyl-carrier protein] => 3-Oxododecanoyl-[acp]. Decanoyl-[acp] + Malonyl-[acyl-carrier protein] <=> 3-Oxododecanoyl-[acp] + CO2 + Acyl-carrier protein (R04963, EC 2.3.1.179, 2.3.1.41). Catalysed by 3-oxoacyl-[acyl-carrier-protein] synthase I: CBR65_00815, CBR65_03345, CBR65_12060, CBR65_12570, CBR65_13720, CBR65_14650, CBR65_18690; 3-oxoacyl-[acyl-carrier-protein] synthase II: CBR65_02115, CBR65_11815, CBR65_14745.
Step 18: 3-Oxododecanoyl-[acp] => (3R)-3-Hydroxydodecanoyl-[acyl-carrier protein]. (3R)-3-Hydroxydodecanoyl-[acyl-carrier protein] + NADP+ <=> 3-Oxododecanoyl-[acp] + NADPH + H+ (R04964, EC 1.1.1.100). Catalysed by 3-oxoacyl-[acyl-carrier protein] reductase: CBR65_00130, fabG, CBR65_14740.
Step 19: (3R)-3-Hydroxydodecanoyl-[acyl-carrier protein] => trans-Dodec-2-enoyl-[acp]. (3R)-3-Hydroxydodecanoyl-[acyl-carrier protein] <=> trans-Dodec-2-enoyl-[acp] + H2O (R04965, EC 4.2.1.59). Catalysed by 3-hydroxyacyl-[acyl-carrier protein] dehydratase / trans-2-decenoyl-[acyl-carrier protein] isomerase: CBR65_18695; 3-hydroxyacyl-[acyl-carrier-protein] dehydratase: CBR65_07780, CBR65_14660.
Step 20: trans-Dodec-2-enoyl-[acp] => Dodecanoyl-[acyl-carrier protein]. Dodecanoyl-[acyl-carrier protein] + NAD+ <=> trans-Dodec-2-enoyl-[acp] + NADH + H+ (R04724, EC 1.3.1.9). Catalysed by enoyl-[acyl-carrier protein] reductase / trans-2-enoyl-CoA reductase (NAD+): CBR65_06645.
Step 21: Dodecanoyl-[acyl-carrier protein] + Malonyl-[acyl-carrier protein] => 3-Oxotetradecanoyl-[acp]. Dodecanoyl-[acyl-carrier protein] + Malonyl-[acyl-carrier protein] <=> 3-Oxotetradecanoyl-[acp] + CO2 + Acyl-carrier protein (R04726, EC 2.3.1.179, 2.3.1.41). Catalysed by 3-oxoacyl-[acyl-carrier-protein] synthase I: CBR65_00815, CBR65_03345, CBR65_12060, CBR65_12570, CBR65_13720, CBR65_14650, CBR65_18690; 3-oxoacyl-[acyl-carrier-protein] synthase II: CBR65_02115, CBR65_11815, CBR65_14745.
Step 22: 3-Oxotetradecanoyl-[acp] => (3R)-3-Hydroxytetradecanoyl-[acyl-carrier protein]. (3R)-3-Hydroxytetradecanoyl-[acyl-carrier protein] + NADP+ <=> 3-Oxotetradecanoyl-[acp] + NADPH + H+ (R04566, EC 1.1.1.100). Catalysed by 3-oxoacyl-[acyl-carrier protein] reductase: CBR65_00130, fabG, CBR65_14740.
Step 23: (3R)-3-Hydroxytetradecanoyl-[acyl-carrier protein] => trans-Tetradec-2-enoyl-[acp]. (3R)-3-Hydroxytetradecanoyl-[acyl-carrier protein] <=> trans-Tetradec-2-enoyl-[acp] + H2O (R04568, EC 4.2.1.59). Catalysed by 3-hydroxyacyl-[acyl-carrier protein] dehydratase / trans-2-decenoyl-[acyl-carrier protein] isomerase: CBR65_18695; 3-hydroxyacyl-[acyl-carrier-protein] dehydratase: CBR65_07780, CBR65_14660.
Step 24: trans-Tetradec-2-enoyl-[acp] => Tetradecanoyl-[acp]. Tetradecanoyl-[acp] + NAD+ <=> trans-Tetradec-2-enoyl-[acp] + NADH + H+ (R04966, EC 1.3.1.9). Catalysed by enoyl-[acyl-carrier protein] reductase / trans-2-enoyl-CoA reductase (NAD+): CBR65_06645.
Step 25: Tetradecanoyl-[acp] + Malonyl-[acyl-carrier protein] => 3-Oxohexadecanoyl-[acp]. Tetradecanoyl-[acp] + Malonyl-[acyl-carrier protein] <=> 3-Oxohexadecanoyl-[acp] + CO2 + Acyl-carrier protein (R04968, EC 2.3.1.179, 2.3.1.41). Catalysed by 3-oxoacyl-[acyl-carrier-protein] synthase I: CBR65_00815, CBR65_03345, CBR65_12060, CBR65_12570, CBR65_13720, CBR65_14650, CBR65_18690; 3-oxoacyl-[acyl-carrier-protein] synthase II: CBR65_02115, CBR65_11815, CBR65_14745.
Step 26: 3-Oxohexadecanoyl-[acp] => (3R)-3-Hydroxypalmitoyl-[acyl-carrier protein]. (3R)-3-Hydroxypalmitoyl-[acyl-carrier protein] + NADP+ <=> 3-Oxohexadecanoyl-[acp] + NADPH + H+ (R04543, EC 1.1.1.100). Catalysed by 3-oxoacyl-[acyl-carrier protein] reductase: CBR65_00130, fabG, CBR65_14740.
Step 27: (3R)-3-Hydroxypalmitoyl-[acyl-carrier protein] => trans-Hexadec-2-enoyl-[acp]. (3R)-3-Hydroxypalmitoyl-[acyl-carrier protein] <=> trans-Hexadec-2-enoyl-[acp] + H2O (R04544, EC 4.2.1.59). Catalysed by 3-hydroxyacyl-[acyl-carrier protein] dehydratase / trans-2-decenoyl-[acyl-carrier protein] isomerase: CBR65_18695; 3-hydroxyacyl-[acyl-carrier-protein] dehydratase: CBR65_07780, CBR65_14660.
Step 28: trans-Hexadec-2-enoyl-[acp] => Hexadecanoyl-[acp]. Hexadecanoyl-[acp] + NAD+ <=> trans-Hexadec-2-enoyl-[acp] + NADH + H+ (R04969, EC 1.3.1.9). Catalysed by enoyl-[acyl-carrier protein] reductase / trans-2-enoyl-CoA reductase (NAD+): CBR65_06645.

## beta-Oxidation (module M00087, complete in this genome)
Step 1: Palmitoyl-CoA => trans-Hexadec-2-enoyl-CoA. Palmitoyl-CoA + FAD <=> trans-Hexadec-2-enoyl-CoA + FADH2 (R01279, EC 1.3.8.7, 1.3.99.-). Catalysed by acyl-CoA dehydrogenase: CBR65_09605; acyl-CoA dehydrogenase: CBR65_13125.
Step 2: trans-Hexadec-2-enoyl-CoA <=> (S)-3-Hydroxyhexadecanoyl-CoA. (S)-3-Hydroxyhexadecanoyl-CoA <=> trans-Hexadec-2-enoyl-CoA + H2O (R04738, EC 4.2.1.17). Catalysed by 3-hydroxyacyl-CoA dehydrogenase / enoyl-CoA hydratase / 3-hydroxybutyryl-CoA epimerase: CBR65_10900; 3-hydroxyacyl-CoA dehydrogenase / enoyl-CoA hydratase / 3-hydroxybutyryl-CoA epimerase / enoyl-CoA isomerase: CBR65_02210.
Step 3: (S)-3-Hydroxyhexadecanoyl-CoA <=> 3-Oxopalmitoyl-CoA. (S)-3-Hydroxyhexadecanoyl-CoA + NAD+ <=> 3-Oxopalmitoyl-CoA + NADH + H+ (R04737, EC 1.1.1.35). Catalysed by 3-hydroxyacyl-CoA dehydrogenase / enoyl-CoA hydratase / 3-hydroxybutyryl-CoA epimerase: CBR65_10900; 3-hydroxyacyl-CoA dehydrogenase / enoyl-CoA hydratase / 3-hydroxybutyryl-CoA epimerase / enoyl-CoA isomerase: CBR65_02210.
Step 4: 3-Oxopalmitoyl-CoA <=> Tetradecanoyl-CoA + Acetyl-CoA. Tetradecanoyl-CoA + Acetyl-CoA <=> CoA + 3-Oxopalmitoyl-CoA (R03991, EC 2.3.1.16). Catalysed by acetyl-CoA acyltransferase: CBR65_02215.
Step 5: Tetradecanoyl-CoA => trans-Tetradec-2-enoyl-CoA. Tetradecanoyl-CoA + FAD <=> trans-Tetradec-2-enoyl-CoA + FADH2 (R03990, EC 1.3.8.7, 1.3.99.-). Catalysed by acyl-CoA dehydrogenase: CBR65_09605; acyl-CoA dehydrogenase: CBR65_13125.
Step 6: trans-Tetradec-2-enoyl-CoA <=> (S)-3-Hydroxytetradecanoyl-CoA. (S)-3-Hydroxytetradecanoyl-CoA <=> trans-Tetradec-2-enoyl-CoA + H2O (R04740, EC 4.2.1.17). Catalysed by 3-hydroxyacyl-CoA dehydrogenase / enoyl-CoA hydratase / 3-hydroxybutyryl-CoA epimerase: CBR65_10900; 3-hydroxyacyl-CoA dehydrogenase / enoyl-CoA hydratase / 3-hydroxybutyryl-CoA epimerase / enoyl-CoA isomerase: CBR65_02210.
Step 7: (S)-3-Hydroxytetradecanoyl-CoA <=> 3-Oxotetradecanoyl-CoA. (S)-3-Hydroxytetradecanoyl-CoA + NAD+ <=> 3-Oxotetradecanoyl-CoA + NADH (R04739, EC 1.1.1.35). Catalysed by 3-hydroxyacyl-CoA dehydrogenase / enoyl-CoA hydratase / 3-hydroxybutyryl-CoA epimerase: CBR65_10900; 3-hydroxyacyl-CoA dehydrogenase / enoyl-CoA hydratase / 3-hydroxybutyryl-CoA epimerase / enoyl-CoA isomerase: CBR65_02210.
Step 8: 3-Oxotetradecanoyl-CoA <=> Lauroyl-CoA + Acetyl-CoA. Lauroyl-CoA + Acetyl-CoA <=> CoA + 3-Oxotetradecanoyl-CoA (R03858, EC 2.3.1.16). Catalysed by acetyl-CoA acyltransferase: CBR65_02215.
Step 9: Lauroyl-CoA => 2-trans-Dodecenoyl-CoA. Lauroyl-CoA + FAD <=> 2-trans-Dodecenoyl-CoA + FADH2 (R03857, EC 1.3.8.7, 1.3.99.-). Catalysed by acyl-CoA dehydrogenase: CBR65_09605; acyl-CoA dehydrogenase: CBR65_13125.
Step 10: 2-trans-Dodecenoyl-CoA <=> (S)-3-Hydroxydodecanoyl-CoA. (S)-3-Hydroxydodecanoyl-CoA <=> 2-trans-Dodecenoyl-CoA + H2O (R04170, EC 4.2.1.17). Catalysed by 3-hydroxyacyl-CoA dehydrogenase / enoyl-CoA hydratase / 3-hydroxybutyryl-CoA epimerase: CBR65_10900; 3-hydroxyacyl-CoA dehydrogenase / enoyl-CoA hydratase / 3-hydroxybutyryl-CoA epimerase / enoyl-CoA isomerase: CBR65_02210.
Step 11: (S)-3-Hydroxydodecanoyl-CoA <=> 3-Oxododecanoyl-CoA. (S)-3-Hydroxydodecanoyl-CoA + NAD+ <=> 3-Oxododecanoyl-CoA + NADH + H+ (R04741, EC 1.1.1.35). Catalysed by 3-hydroxyacyl-CoA dehydrogenase / enoyl-CoA hydratase / 3-hydroxybutyryl-CoA epimerase: CBR65_10900; 3-hydroxyacyl-CoA dehydrogenase / enoyl-CoA hydratase / 3-hydroxybutyryl-CoA epimerase / enoyl-CoA isomerase: CBR65_02210.
Step 12: 3-Oxododecanoyl-CoA <=> Decanoyl-CoA + Acetyl-CoA. Decanoyl-CoA + Acetyl-CoA <=> CoA + 3-Oxododecanoyl-CoA (R04742, EC 2.3.1.16). Catalysed by acetyl-CoA acyltransferase: CBR65_02215.
Step 13: Decanoyl-CoA => trans-Dec-2-enoyl-CoA. Decanoyl-CoA + FAD <=> trans-Dec-2-enoyl-CoA + FADH2 (R04754, EC 1.3.8.7, 1.3.99.-). Catalysed by acyl-CoA dehydrogenase: CBR65_09605; acyl-CoA dehydrogenase: CBR65_13125.
Step 14: trans-Dec-2-enoyl-CoA <=> (S)-Hydroxydecanoyl-CoA. (S)-Hydroxydecanoyl-CoA <=> trans-Dec-2-enoyl-CoA + H2O (R04744, EC 4.2.1.17). Catalysed by 3-hydroxyacyl-CoA dehydrogenase / enoyl-CoA hydratase / 3-hydroxybutyryl-CoA epimerase: CBR65_10900; 3-hydroxyacyl-CoA dehydrogenase / enoyl-CoA hydratase / 3-hydroxybutyryl-CoA epimerase / enoyl-CoA isomerase: CBR65_02210.
Step 15: (S)-Hydroxydecanoyl-CoA <=> 3-Oxodecanoyl-CoA. Reaction R04743. No gene is listed for this step.
Step 16: 3-Oxodecanoyl-CoA <=> Octanoyl-CoA + Acetyl-CoA. Octanoyl-CoA + Acetyl-CoA <=> CoA + 3-Oxodecanoyl-CoA (R03778, EC 2.3.1.16). Catalysed by acetyl-CoA acyltransferase: CBR65_02215.
Step 17: Octanoyl-CoA => trans-Oct-2-enoyl-CoA. Octanoyl-CoA + FAD <=> trans-Oct-2-enoyl-CoA + FADH2 (R03777, EC 1.3.8.7, 1.3.99.-). Catalysed by acyl-CoA dehydrogenase: CBR65_09605; acyl-CoA dehydrogenase: CBR65_13125.
Step 18: trans-Oct-2-enoyl-CoA <=> (S)-3-Hydroxyoctanoyl-CoA. (S)-3-Hydroxyoctanoyl-CoA <=> trans-Oct-2-enoyl-CoA + H2O (R04746, EC 4.2.1.17). Catalysed by 3-hydroxyacyl-CoA dehydrogenase / enoyl-CoA hydratase / 3-hydroxybutyryl-CoA epimerase: CBR65_10900; 3-hydroxyacyl-CoA dehydrogenase / enoyl-CoA hydratase / 3-hydroxybutyryl-CoA epimerase / enoyl-CoA isomerase: CBR65_02210.
Step 19: (S)-3-Hydroxyoctanoyl-CoA <=> 3-Oxooctanoyl-CoA. (S)-3-Hydroxyoctanoyl-CoA + NAD+ <=> 3-Oxooctanoyl-CoA + NADH + H+ (R04745, EC 1.1.1.35). Catalysed by 3-hydroxyacyl-CoA dehydrogenase / enoyl-CoA hydratase / 3-hydroxybutyryl-CoA epimerase: CBR65_10900; 3-hydroxyacyl-CoA dehydrogenase / enoyl-CoA hydratase / 3-hydroxybutyryl-CoA epimerase / enoyl-CoA isomerase: CBR65_02210.
Step 20: 3-Oxooctanoyl-CoA <=> Hexanoyl-CoA + Acetyl-CoA. Hexanoyl-CoA + Acetyl-CoA <=> CoA + 3-Oxooctanoyl-CoA (R04747, EC 2.3.1.16). Catalysed by acetyl-CoA acyltransferase: CBR65_02215.
Step 21: Hexanoyl-CoA => trans-Hex-2-enoyl-CoA. Hexanoyl-CoA + FAD <=> trans-Hex-2-enoyl-CoA + FADH2 (R04751, EC 1.3.8.7, 1.3.99.-). Catalysed by acyl-CoA dehydrogenase: CBR65_09605; acyl-CoA dehydrogenase: CBR65_13125.
Step 22: trans-Hex-2-enoyl-CoA <=> (S)-Hydroxyhexanoyl-CoA. (S)-Hydroxyhexanoyl-CoA <=> trans-Hex-2-enoyl-CoA + H2O (R04749, EC 4.2.1.17). Catalysed by 3-hydroxyacyl-CoA dehydrogenase / enoyl-CoA hydratase / 3-hydroxybutyryl-CoA epimerase: CBR65_10900; 3-hydroxyacyl-CoA dehydrogenase / enoyl-CoA hydratase / 3-hydroxybutyryl-CoA epimerase / enoyl-CoA isomerase: CBR65_02210.
Step 23: (S)-Hydroxyhexanoyl-CoA <=> 3-Oxohexanoyl-CoA. (S)-Hydroxyhexanoyl-CoA + NAD+ <=> 3-Oxohexanoyl-CoA + NADH + H+ (R04748, EC 1.1.1.35). Catalysed by 3-hydroxyacyl-CoA dehydrogenase / enoyl-CoA hydratase / 3-hydroxybutyryl-CoA epimerase: CBR65_10900; 3-hydroxyacyl-CoA dehydrogenase / enoyl-CoA hydratase / 3-hydroxybutyryl-CoA epimerase / enoyl-CoA isomerase: CBR65_02210.
Step 24: 3-Oxohexanoyl-CoA <=> Butanoyl-CoA + Acetyl-CoA. Acetyl-CoA + Butanoyl-CoA <=> CoA + 3-Oxohexanoyl-CoA (R01177, EC 2.3.1.16, 2.3.1.9). Catalysed by acetyl-CoA C-acetyltransferase: CBR65_10895; acetyl-CoA acyltransferase: CBR65_02215.
Step 25: Butanoyl-CoA <=> Crotonoyl-CoA. Butanoyl-CoA + FAD <=> FADH2 + Crotonoyl-CoA (R01175, EC 1.3.8.7, 1.3.99.-). Catalysed by acyl-CoA dehydrogenase: CBR65_09605; acyl-CoA dehydrogenase: CBR65_13125.
Step 26: Crotonoyl-CoA <=> (S)-3-Hydroxybutanoyl-CoA. (S)-3-Hydroxybutanoyl-CoA <=> Crotonoyl-CoA + H2O (R03026, EC 4.2.1.17). Catalysed by 3-hydroxyacyl-CoA dehydrogenase / enoyl-CoA hydratase / 3-hydroxybutyryl-CoA epimerase: CBR65_10900; 3-hydroxyacyl-CoA dehydrogenase / enoyl-CoA hydratase / 3-hydroxybutyryl-CoA epimerase / enoyl-CoA isomerase: CBR65_02210.
Step 27: (S)-3-Hydroxybutanoyl-CoA <=> Acetoacetyl-CoA. (S)-3-Hydroxybutanoyl-CoA + NAD+ <=> Acetoacetyl-CoA + NADH + H+ (R01975, EC 1.1.1.35). Catalysed by 3-hydroxyacyl-CoA dehydrogenase / enoyl-CoA hydratase / 3-hydroxybutyryl-CoA epimerase: CBR65_10900; 3-hydroxyacyl-CoA dehydrogenase / enoyl-CoA hydratase / 3-hydroxybutyryl-CoA epimerase / enoyl-CoA isomerase: CBR65_02210.
Step 28: Acetoacetyl-CoA <=> Acetyl-CoA. 2 Acetyl-CoA <=> CoA + Acetoacetyl-CoA (R00238, EC 2.3.1.16, 2.3.1.9). Catalysed by acetyl-CoA C-acetyltransferase: CBR65_10895; acetyl-CoA acyltransferase: CBR65_02215.

## Fatty acid biosynthesis, initiation (module M00082, complete in this genome)
Step 1: Acetyl-CoA => Malonyl-CoA. ATP + Acetyl-CoA + HCO3- <=> ADP + Orthophosphate + Malonyl-CoA (R00742, EC 6.4.1.2). Catalysed by acetyl-CoA carboxylase, biotin carboxylase subunit: CBR65_20630; acetyl-CoA carboxylase carboxyl transferase subunit alpha: CBR65_07755; acetyl-CoA carboxylase carboxyl transferase subunit beta: CBR65_02600; acetyl-CoA carboxylase biotin carboxyl carrier protein: CBR65_20635.
Step 2: Malonyl-CoA => Malonyl-[acyl-carrier protein]. Malonyl-CoA + Acyl-carrier protein <=> CoA + Malonyl-[acyl-carrier protein] (R01626, EC 2.3.1.39). Catalysed by [acyl-carrier-protein] S-malonyltransferase: CBR65_02100.
Step 3: From the substrate of step 1: Acetyl-CoA => Acetyl-[acyl-carrier protein]. Reaction R01624. No gene is listed for this step.
Step 4: Acetyl-[acyl-carrier protein] + Malonyl-[acyl-carrier protein] => Acetoacetyl-[acp]. Reaction R04355 (CBR65_00815, CBR65_03345, CBR65_12060, CBR65_12570, CBR65_13720, CBR65_14650, CBR65_18690, CBR65_02115, CBR65_11815, CBR65_14745), as in step 1 of module M00083.
- Alternative to steps 3-4: Acetyl-CoA + Malonyl-[acyl-carrier protein] => Acetoacetyl-[acp]. Acetyl-CoA + Malonyl-[acyl-carrier protein] <=> Acetoacetyl-[acp] + CoA + CO2 (R10707, EC 2.3.1.180). Catalysed by 3-oxoacyl-[acyl-carrier-protein] synthase III: CBR65_21080; acetoacetyl-[acyl-carrier protein] synthase: CBR65_05950.

## Further reactions
- Hexadecanoic acid => Palmitoyl-CoA. ATP + Hexadecanoic acid + CoA <=> AMP + Palmitoyl-CoA + Diphosphate (R01280, EC 6.2.1.3). Catalysed by long-chain-fatty-acid---CoA ligase: CBR65_06810, CBR65_09750.
- Hexadecanoyl-[acp] => 3-Oxostearoyl-[acp]. Hexadecanoyl-[acp] + Malonyl-[acyl-carrier protein] <=> 3-Oxostearoyl-[acp] + Acyl-carrier protein + CO2 (R07762, EC 2.3.1.179, 2.3.1.41). Catalysed by 3-oxoacyl-[acyl-carrier-protein] synthase I: CBR65_00815, CBR65_03345, CBR65_12060, CBR65_12570, CBR65_13720, CBR65_14650, CBR65_18690; 3-oxoacyl-[acyl-carrier-protein] synthase II: CBR65_02115, CBR65_11815, CBR65_14745.
- 3-Oxostearoyl-[acp] => (3R)-3-Hydroxyoctadecanoyl-[acyl-carrier protein]. 3-Oxostearoyl-[acp] + NADPH + H+ <=> (3R)-3-Hydroxyoctadecanoyl-[acyl-carrier protein] + NADP+ (R07763, EC 1.1.1.100). Catalysed by 3-oxoacyl-[acyl-carrier protein] reductase: CBR65_00130, fabG, CBR65_14740.
- (3R)-3-Hydroxyoctadecanoyl-[acyl-carrier protein] => (2E)-Octadecenoyl-[acp]. (3R)-3-Hydroxyoctadecanoyl-[acyl-carrier protein] <=> (2E)-Octadecenoyl-[acp] + H2O (R07764, EC 2.3.1.-, 4.2.1.-). Catalysed by 3-hydroxyacyl-[acyl-carrier-protein] dehydratase: CBR65_07780, CBR65_14660.

## Modules complete in this genome
- beta-Oxidation, acyl-CoA synthesis (M00086)
- Fatty acid biosynthesis, initiation (M00082)
- Fatty acid biosynthesis, elongation (M00083)
- beta-Oxidation (M00087)
